L-phenylalanine degradation VI (Stickland reaction) in Enterobacter hormaechei
Subsystem of Enterobacter-Hormaechei (paromita98/RECONSTRUCTION-OF-GENOME-SCALE-METABOLIC-MODEL), a genome-scale metabolic model of Enterobacter hormaechei. It holds 13 reactions and 3 genes.

1. L-Tryptophan:2-oxoglutarate aminotransferase, EC 2.6.1.1, 2.6.1.57, 2.6.1.27
   2-Oxoglutarate + L-Tryptophan ⇌ L-Glutamate + Indolepyruvate  (cytosol)
   Genes: NZ_CP035385_1_1581564_1580377 or NZ_CP035385_1_326841_328031

2. L-Phenylalanine:2-oxoglutarate aminotransferase, EC 2.6.1.57
   2-Oxoglutarate + L-Phenylalanine ⇌ L-Glutamate + Phenylpyruvate  (cytosol)
   Genes: NZ_CP035385_1_1581564_1580377 or NZ_CP035385_1_326841_328031

3. 5-Hydroxy-L-tryptophan:2-oxoglutarate aminotransferase, EC 2.6.1.1, 2.6.1.57, 2.6.1.27
   2-Oxoglutarate + 5-Hydroxy-L-tryptophan ⇌ L-Glutamate + 5-Hydroxyindolepyruvate  (cytosol)
   Genes: NZ_CP035385_1_1581564_1580377 or NZ_CP035385_1_326841_328031

4. Phenyllactate:NAD+ oxidoreductase, EC 1.1.1.110, 1.1.1.222
   NAD + PLCT ⇌ H+ + NADH + Phenylpyruvate  (cytosol)
   Genes: NZ_CP035385_1_2204363_2203386

5. Phenyllactate:NADP+ oxidoreductase, EC 1.1.1.110, 1.1.1.222
   NADP + PLCT ⇌ H+ + NADPH + Phenylpyruvate  (cytosol)
   Genes: NZ_CP035385_1_2204363_2203386

6. Indolelactate:NAD+ oxidoreductase, EC 1.1.1.110, 1.1.1.222
   NAD + Indolelactate ⇌ H+ + NADH + Indolepyruvate  (cytosol)
   Genes: NZ_CP035385_1_2204363_2203386

7. 4-hydroxyphenyllactate:NAD+ oxidoreductase, EC 1.1.1.110, 1.1.1.222
   NAD + HPL ⇌ H+ + NADH + p-hydroxyphenylpyruvate  (cytosol)
   Genes: NZ_CP035385_1_2204363_2203386

8. (R)-3-(4-hydroxyphenyl)lactate:NAD+ 2-oxidoreductase, EC 1.1.1.110, 1.1.1.222
   NAD + (R)-3-(4-Hydroxyphenyl)lactate ⇌ H+ + NADH + p-hydroxyphenylpyruvate  (cytosol)
   Genes: NZ_CP035385_1_2204363_2203386

9. 4-Hydroxyphenyllactate:NADP+ oxidoreductase, EC 1.1.1.110, 1.1.1.222
   NADP + HPL ⇌ H+ + NADPH + p-hydroxyphenylpyruvate  (cytosol)
   Genes: NZ_CP035385_1_2204363_2203386

10. (R)-3-(4-hydroxyphenyl)lactate:NADP+ 2-oxidoreductase, EC 1.1.1.110, 1.1.1.222
   NADP + (R)-3-(4-Hydroxyphenyl)lactate ⇌ H+ + NADPH + p-hydroxyphenylpyruvate  (cytosol)
   Genes: NZ_CP035385_1_2204363_2203386

11. (E)-cinnamoyl-CoA:(R)-phenyllactate CoA-transferase, EC 2.8.3.17
   H+ + PLCT + Cinnamoyl-CoA → (E)-Cinnamate + (R)-Phenyllactyl-CoA  (cytosol)

12. 3-(aryl)acryloyl-CoA:(R)-3-(aryl)lactate CoA-transferase, EC 2.8.3.17
   Indolelactate + (E)-3-(indol-3-yl)acryloyl-CoA ⇌ (R)-3-(indol-3-yl)lactoyl-CoA + (2E)-3-(1H-indol-3-yl)prop-2-enoate  (cytosol)

13. 3-(aryl)acryloyl-CoA:(R)-3-(aryl)lactate CoA-transferase, EC 2.8.3.17
   (R)-3-(4-Hydroxyphenyl)lactate + 4-Coumaroyl-CoA ⇌ 4-Coumarate + (2R)-2-hydroxy-3-(4-hydroxyphenyl)propanoyl-CoA  (cytosol)